GCA_009680455.1 (dienerlab/2026_strain_course): crotonyl-CoA/ethylmalonyl-CoA/hydroxybutyryl-CoA cycle (engineered)
Organism: an organism or community that the file does not name
5 reactions and 1 gene.

1. acyl-CoA oxidase (octadecanoyl-CoA), peroxisomal, EC 1.3.3.6
   H+ + O2 + strcoa -> H2O2 + (2E)-Octadecenoyl-CoA  (cytosol)
   Genes: WKRD01000006_1_17

2. acyl-CoA oxidase (hexadecanoyl-CoA), peroxisomal, EC 1.3.3.6
   O2 + Palmitoyl-CoA -> H2O2 + (2E)-Hexadecenoyl-CoA  (cytosol)
   Genes: WKRD01000006_1_17

3. acyl-CoA oxidase, EC 1.3.3.6
   O2 + Myristoyl-CoA -> H2O2 + (2E)-Tetradecenoyl-CoA  (cytosol)
   Genes: WKRD01000006_1_17

4. acyl-CoA oxidase (dodecanoyl-CoA), peroxisomal, EC 1.3.3.6
   O2 + Lauroyl-CoA -> H2O2 + (2E)-Dodecenoyl-CoA  (cytosol)
   Genes: WKRD01000006_1_17

5. acyl-CoA oxidase (decanoyl-CoA), peroxisomal, EC 1.3.3.6
   O2 + Decanoyl-CoA -> H2O2 + (2E)-Decenoyl-CoA  (cytosol)
   Genes: WKRD01000006_1_17